EMBL GEMs Pseudopropionibacterium propionicum F0230a: Anaplerotic Reactions
Organism: Pseudopropionibacterium propionicum F0230a
4 reactions and 4 genes.
The model file names no subsystems; reactions are grouped by the subsystem or pathway that their identifiers have in BiGG, VMH, KEGG or MetaCyc, so a group may be only a fragment of its pathway.

1. Malic enzyme (NAD) (ME1), EC 1.1.1.39
   L-Malate + NAD+ -> CO2 + NADH + Pyruvate  (cytosol)
   Genes: WP_014845567.1

2. Inorganic diphosphatase (PPA), EC 3.6.1.1
   H2O + Diphosphate -> H+ + 2 Phosphate  (cytosol)
   Genes: WP_014845705.1 or EL272_RS13180

3. Inorganic triphosphatase (PPA2), EC 3.6.1.25
   H2O + Inorganic triphosphate -> H+ + Phosphate + Diphosphate  (cytosol)
   Genes: WP_014845705.1

4. Phosphoenolpyruvate carboxykinase (PPCK), EC 4.1.1.49
   ATP + Oxaloacetate -> ADP + CO2 + Phosphoenolpyruvate  (cytosol)
   Genes: WP_014845966.1